A KEGG organism pathway
Organism: Methanosarcina barkeri Fusaro (Prokaryotes > Archaea > Methanobacteriota > Methanosarcina)
Projected from a reference pathway through KEGG orthologs, so not all of it need apply to this organism.

## Reactions
Phenylacetic acid => Phenylacetyl-CoA. ATP + Phenylacetic acid + CoA <=> AMP + Diphosphate + Phenylacetyl-CoA (R02539, EC 6.2.1.30). Catalysed by phenylacetate-CoA ligase: Mbar_A0211, Mbar_A2872, Mbar_A2986.
Phenylacetyl-CoA => Phenylacetic acid. Phenylacetyl-CoA + H2O <=> Phenylacetic acid + CoA (R09840, EC 3.1.2.-). Catalysed by acyl-CoA thioesterase: Mbar_A1645.
Phenylpyruvate <=> L-Phenylalanine. L-Phenylalanine + 2-Oxoglutarate <=> Phenylpyruvate + L-Glutamate (R00694, EC 2.6.1.1, 2.6.1.9). Catalysed by aspartate aminotransferase: Mbar_A2083, Mbar_A3133; histidinol-phosphate aminotransferase: Mbar_A0872.
L-Phenylalanine => N-Acetyl-L-phenylalanine. Acetyl-CoA + L-Phenylalanine <=> CoA + N-Acetyl-L-phenylalanine (R00693, EC 2.3.1.53). Catalysed by L-phenylalanine/L-methionine N-acetyltransferase: Mbar_A1180.

The pathway described above: Phenylalanine metabolism - Methanosarcina barkeri Fusaro
KEGG pathway mba00360
Class: Metabolism > Amino acid metabolism
